Path2Models BMID000000141760: Purine metabolism
Organism: Escherichia coli (strain ATCC 8739 / DSM 1576 / Crooks)
112 reactions and 162 genes.
The model assigns no subsystems; reactions are grouped by the KEGG pathway of their KEGG reaction, so a group may be only a fragment of its pathway. Arrows are two-way because the pipeline did not curate directions.

- pyruvate + ATP <-> H(+) + ADP + phosphoenolpyruvate in the intracellular. ATP:pyruvate 2-O-phosphotransferase (EC 2.7.1.40), encoded by EcolC_1778 or EcolC_1955 or EcolC_1159 or EcolC_1929 or MetaCyc_GI3G_1821_MONOMER or MetaCyc_GI3G_1998_MONOMER.
- H(+) + pyruvate + GTP <-> H(+) + GDP(2-) + phosphoenolpyruvate in the intracellular. GTP:pyruvate 2-O-phosphotransferase (EC 2.7.1.40), encoded by EcolC_1778 or EcolC_1955 or EcolC_1159.
- thioredoxin + GDP(2-) <-> thioredoxin disulfide + H2O + dGDP in the intracellular. 2'-Deoxyguanosine 5'-diphosphate:oxidized-thioredoxin 2'-oxidoreductase (EC 1.17.4.1), encoded by EcolC_1030 or EcolC_1031 or EcolC_1416 or EcolC_1417.
- dGDP + ADP <-> ATP + dGMP(2-) in the intracellular. ATP:dGMP phosphotransferase (EC 2.7.4.12, 2.7.4.8), encoded by EcolC_0063.
- H2O + dGMP(2-) <-> 2'-deoxyguanosine + phosphate in the intracellular. 2'-Deoxyguanosine 5'-monophosphate phosphohydrolase (EC 3.1.3.2, 3.1.3.31, 3.1.3.5, 3.1.3.6, 3.6.1.11), encoded by EcolC_0968 or EcolC_1361 or EcolC_3136 or EcolC_3683.
- guanine + 2-deoxy-alpha-D-ribose 1-phosphate(2-) <-> 2'-deoxyguanosine + phosphate in the intracellular. Deoxyguanosine:orthophosphate ribosyltransferase (EC 2.4.2.1, 2.4.2.4), encoded by EcolC_3672 or MetaCyc_GI3G_3754_MONOMER.
- H2O + dGTP(3-) <-> H(+) + triphosphate(4-) + 2'-deoxyguanosine in the intracellular. dGTP triphosphohydrolase (EC 3.1.5.1), encoded by EcolC_3499 or MetaCyc_GI3G_3581_MONOMER.
- H(+) + dGMP(2-) + ADP <-> ATP + 2'-deoxyguanosine in the intracellular. ATP:deoxyguanosine 5'-phosphotransferase (EC 2.7.1.113, 2.7.1.74), encoded by EcolC_0968 or EcolC_1361 or EcolC_3136 or EcolC_3683.
- H2O + dGTP(3-) <-> H(+) + diphosphate(3-) + dGMP(2-) in the intracellular. 2'-Deoxyguanosine 5'-triphosphate diphosphohydrolase (EC 3.5.4.25, 3.6.1.-, 3.6.1.19, 3.6.1.23, 3.6.1.55, 3.6.1.56), encoded by EcolC_0760.
- H2O + L-glutamine zwitterion + 5-phosphoribosyl diphosphate <-> diphosphate(3-) + 5-phosphonato-D-ribosylaminium(1-) + L-glutamate in the intracellular. 5-phosphoribosylamine:diphosphate phospho-alpha-D-ribosyltransferase (glutamate-amidating) (EC 2.4.2.14), encoded by EcolC_1340 or MetaCyc_GI3G_1378_MONOMER.
- H2O + 5'-xanthylate(2-) + ATP + L-glutamine zwitterion <-> 2 H(+) + diphosphate(3-) + GMP(3-) + AMP + L-glutamate in the intracellular. Xanthosine-5'-phosphate:L-glutamine amido-ligase (AMP-forming) (EC 6.3.4.1, 6.3.5.2), encoded by EcolC_1170 or MetaCyc_GI3G_1201_MONOMER or MetaCyc_GI3G_2410_MONOMER or MetaCyc_GI3G_3471_MONOMER.
- H2O + ATP + L-glutamine zwitterion + N(2)-formyl-N(1)-(5-phospho-D-ribosyl)glycinamide(2-) <-> H(+) + 2-(Formamido)-N1-(5-prime-phosphoribosyl)acetamidine + ADP + L-glutamate + phosphate in the intracellular. 5'-Phosphoribosylformylglycinamide:L-glutamine amido-ligase (ADP-forming) (EC 6.3.5.3), encoded by EcolC_1120 or MetaCyc_GI3G_1151_MONOMER.
- H(+) + ATP + 2-(Formamido)-N1-(5-prime-phosphoribosyl)acetamidine <-> H(+) + 5-amino-1-(5-phosphonato-D-ribosyl)imidazol-3-ium + ADP + phosphate in the intracellular. 2-(Formamido)-N1-(5-phosphoribosyl)acetamidine cyclo-ligase (ADP-forming) (EC 6.3.3.1), encoded by EcolC_1177 or MetaCyc_GI3G_1208_MONOMER.
- 2 H(+) + 5-carboxylatoamino-1-(5-O-phosphonato-D-ribosyl)imidazole(3-) + ADP + phosphate <-> ATP + 5-amino-1-(5-phosphonato-D-ribosyl)imidazol-3-ium + bicarbonate in the intracellular. 5-amino-1-(5-phospho-D-ribosyl)imidazole:carbon-dioxide ligase (ADP-forming) (EC 6.3.4.18), encoded by EcolC_3100 or MetaCyc_GI3G_3171_MONOMER.
- 2 H(+) + 5-amino-1-(5-phosphonato-D-ribosyl)imidazole-4-carboxylate <-> CO(2) + 5-amino-1-(5-phosphonato-D-ribosyl)imidazol-3-ium in the intracellular. 1-(5-phospho-D-ribosyl)-5-amino-4-imidazolecarboxylate carboxy-lyase (EC 4.1.1.21), encoded by MetaCyc_GI3G_1826_MONOMER or MetaCyc_GI3G_3170_MONOMER.
- 2 H(+) + H2O + (-)-ureidoglycolate <-> CO(2) + 2 NH4(+) + glyoxylate in the intracellular. (S)-ureidoglycolate amidohydrolase (decarboxylating) (EC 3.5.3.19), encoded by EcolC_3117 or MetaCyc_GI3G_3188_MONOMER.
- 2 H(+) + carbamoyl phosphate(2-) + ADP <-> CO(2) + NH4(+) + ATP in the intracellular. ATP:carbamate phosphotransferase (EC 2.7.2.2), encoded by EcolC_0834 or EcolC_3101 or EcolC_3300 or MetaCyc_GI3G_849_MONOMER or MetaCyc_GI3G_3172_MONOMER or MetaCyc_GI3G_3373_MONOMER.
- H(+) + 5-hydroxy-2-oxo-4-ureido-2,5-dihydro-1H-imidazole-5-carboxylate <-> CO(2) + Allantoin in the intracellular. 2-oxo-4-hydroxy-4-carboxy-5-ureidoimidazoline decarboxylase (EC 4.1.1.-, 4.1.1.n1), no gene assigned.
- H2O + Allantoin <-> H(+) + allantoate in the intracellular. Allantoin amidohydrolase (EC 3.5.2.5), encoded by EcolC_3111 or MetaCyc_GI3G_3182_MONOMER.
- H2O + allantoate <-> urea + (-)-ureidoglycolate in the intracellular. Allantoate amidinohydrolase (EC 3.5.3.4), no gene assigned.
- H2O + (S)-2-ureidoglycine <-> NH4(+) + (-)-ureidoglycolate in the intracellular. Ureidoglycine aminohydrolase (EC 3.5.3.-, 3.5.3.9), encoded by EcolC_3108.
- H(+) + H2O + 2'-deoxyadenosine <-> NH4(+) + 2'-deoxyinosine in the intracellular. Deoxyadenosine aminohydrolase (EC 3.5.4.17, 3.5.4.4), encoded by EcolC_2007 or MetaCyc_GI3G_2052_MONOMER or MetaCyc_GI3G_3076_MONOMER.
- hypoxanthine + 2-deoxy-alpha-D-ribose 1-phosphate(2-) <-> phosphate + 2'-deoxyinosine in the intracellular. Deoxyinosine:orthophosphate ribosyltransferase (EC 2.4.2.1, 2.4.2.4), encoded by EcolC_3672 or MetaCyc_GI3G_3754_MONOMER.
- H(+) + H2O + adenosine <-> NH4(+) + inosine in the intracellular. Adenosine aminohydrolase (EC 3.5.4.4), encoded by EcolC_2007 or MetaCyc_GI3G_2052_MONOMER or MetaCyc_GI3G_3076_MONOMER.
- H(+) + IMP(2-) + ADP <-> ATP + inosine in the intracellular. ATP:inosine 5'-phosphotransferase (EC 2.7.1.73), encoded by EcolC_3139 or MetaCyc_GI3G_3210_MONOMER.
- inosine + phosphate <-> IMP(2-) + H2O in the intracellular. Inosine 5'-monophosphate phosphohydrolase (EC 3.1.3.1, 3.1.3.31, 3.1.3.5), encoded by EcolC_0968 or EcolC_1361 or EcolC_3136 or EcolC_3683 or MetaCyc_GI3G_3207_MONOMER.
- H(+) + IMP(2-) + L-aspartate(1-) + GTP <-> 2 H(+) + GDP(2-) + N(6)-(1,2-dicarboxylatoethyl)-AMP(4-) + phosphate in the intracellular. IMP:L-aspartate ligase (GDP-forming) (EC 6.3.4.4), encoded by EcolC_3836 or MetaCyc_GI3G_3921_MONOMER.
- AMP + fumarate(2-) <-> N(6)-(1,2-dicarboxylatoethyl)-AMP(4-) in the intracellular. N6-(1,2-dicarboxyethyl)AMP AMP-lyase (fumarate-forming) (EC 4.3.2.2), encoded by EcolC_2472 or MetaCyc_GI3G_2525_MONOMER.
- H(+) + GMP(3-) + ATP <-> GDP(2-) + ADP in the intracellular. ATP:GMP phosphotransferase (EC 2.7.4.8), encoded by EcolC_0063 or MetaCyc_GI3G_64_MONOMER.
- H(+) + guanosine 3',5'-bis(diphosphate) + H2O <-> diphosphate(3-) + GDP(2-) in the intracellular. guanosine-3',5'-bis(diphosphate) 3'-diphosphohydrolase (EC 3.1.7.2), encoded by EcolC_0061 or MetaCyc_GI3G_62_MONOMER.
- A 3'-phosphopolynucleotide + phosphate <-> GDP(2-) + A 3'-phosphopolynucleotide in the intracellular. polyribonucleotide:phosphate guanylyltransferase (EC 2.7.7.8), encoded by EcolC_0534.
- A 3'-phosphopolynucleotide + phosphate <-> A 3'-phosphopolynucleotide + ADP in the intracellular. polyribonucleotide:phosphate adenylyltransferase (EC 2.7.7.8), encoded by EcolC_0534.
- ATP + A 3'-phosphopolynucleotide <-> diphosphate(3-) + A 3'-phosphopolynucleotide in the intracellular. ATP:polynucleotide adenylyltransferase (EC 2.7.7.19, 2.7.7.48, 2.7.7.6), encoded by EcolC_0062 or EcolC_0418 or EcolC_4037 or EcolC_4038.
- A 3'-phosphopolynucleotide + GTP <-> diphosphate(3-) + A 3'-phosphopolynucleotide in the intracellular. GTP:RNA guanylyltransferase (DNA-directed) (EC 2.7.7.48, 2.7.7.6), encoded by EcolC_0062 or EcolC_0418 or EcolC_4037 or EcolC_4038.
- ATP <-> diphosphate(3-) + 3',5'-cyclic AMP(1-) in the intracellular. ATP diphosphate-lyase (cyclizing; 3',5'-cyclic-AMP-forming) (EC 4.6.1.1), encoded by EcolC_4201 or MetaCyc_GI3G_658_MONOMER or MetaCyc_GI3G_4308_MONOMER.
- H2O + 3',5'-cyclic AMP(1-) <-> H(+) + AMP in the intracellular. adenosine 3',5'-phosphate 5'-nucleotidohydrolase (EC 3.1.4.17, 3.1.4.53), encoded by MetaCyc_GI3G_678_MONOMER or MetaCyc_GI3G_2214_MONOMER.
- diphosphate(3-) + DNA <-> dATP + DNA in the intracellular. Deoxyadenosine 5'-triphosphate:DNA deoxynucleotidyltransferase (DNA-directed) (EC 2.7.7.7), encoded by EcolC_0002 or EcolC_1790 or EcolC_2502 or EcolC_3005 or EcolC_3146 or EcolC_3450 or EcolC_3476 or EcolC_3685 or EcolC_3753 or EcolC_4152.
- thioredoxin + ATP <-> thioredoxin disulfide + H2O + dATP in the intracellular. 2'-Deoxyadenosine 5'-triphosphate:oxydized-thioredoxin 2'-oxidoreductase (EC 1.17.4.2), encoded by EcolC_3773.
- ATP + dADP <-> dATP + ADP in the intracellular. ATP:dADP phosphotransferase (EC 2.7.4.6), encoded by EcolC_1159 or EcolC_1778 or EcolC_1955 or MetaCyc_GI3G_1190_MONOMER.
- pyruvate + dATP <-> H(+) + dADP + phosphoenolpyruvate in the intracellular. dATP:pyruvate 2-O-phosphotransferase (EC 2.7.1.40), encoded by EcolC_1778 or EcolC_1955 or EcolC_1159.
- thioredoxin + ADP <-> thioredoxin disulfide + H2O + dADP in the intracellular. 2'-Deoxyadenosine 5'-diphosphate:oxidized-thioredoxin 2'-oxidoreductase (EC 1.17.4.1), encoded by EcolC_1030 or EcolC_1031 or EcolC_1416 or EcolC_1417 or MetaCyc_GI3G_1056_MONOMER or MetaCyc_GI3G_1057_MONOMER or MetaCyc_GI3G_1454_MONOMER or MetaCyc_GI3G_1455_MONOMER.
- dADP + ADP <-> ATP + dAMP in the intracellular. ATP:dAMP phosphotransferase (EC 2.7.4.11, 2.7.4.3), encoded by EcolC_3142.
- H2O + dAMP <-> 2'-deoxyadenosine + phosphate in the intracellular. 2'-Deoxyadenosine 5'-monophosphate phosphohydrolase (EC 3.1.3.5), encoded by EcolC_0968 or EcolC_1361 or EcolC_3136 or EcolC_3683.
- adenine + 2-deoxy-alpha-D-ribose 1-phosphate(2-) <-> 2'-deoxyadenosine + phosphate in the intracellular. Deoxyadenosine:orthophosphate ribosyltransferase (EC 2.4.2.1, 2.4.2.4), encoded by EcolC_3672 or MetaCyc_GI3G_3754_MONOMER.
- H(+) + dAMP + ADP <-> ATP + 2'-deoxyadenosine in the intracellular. ATP:deoxyadenosine 5'-phosphotransferase (EC 2.7.1.74, 2.7.1.76), encoded by EcolC_0968 or EcolC_1361 or EcolC_3136 or EcolC_3683.
- thioredoxin + GTP <-> thioredoxin disulfide + H2O + dGTP(3-) in the intracellular. 2'-Deoxyguanosine 5'-triphosphate:oxydized-thioredoxin 2'-oxidoreductase (EC 1.17.4.2), encoded by EcolC_3773.
- H(+) + ATP + dGDP <-> dGTP(3-) + ADP in the intracellular. ATP:dGDP phosphotransferase (EC 2.7.4.6), encoded by EcolC_1159 or EcolC_1778 or EcolC_1955 or MetaCyc_GI3G_1190_MONOMER.
- diphosphate(3-) + DNA <-> dGTP(3-) + DNA in the intracellular. Deoxyguanosine 5'-triphosphate:DNA deoxynucleotidyltransferase (DNA-directed) (EC 2.7.7.7), encoded by EcolC_0002 or EcolC_1790 or EcolC_2502 or EcolC_3005 or EcolC_3146 or EcolC_3450 or EcolC_3476 or EcolC_3685 or EcolC_3753 or EcolC_4152.
- pyruvate + dGTP(3-) <-> H(+) + dGDP + phosphoenolpyruvate in the intracellular. dGTP:pyruvate 2-O-phosphotransferase (EC 2.7.1.40), encoded by EcolC_1778 or EcolC_1955 or EcolC_1159.
- adenine + 5-phosphoribosyl diphosphate <-> diphosphate(3-) + AMP in the intracellular. AMP:diphosphate phospho-D-ribosyltransferase (EC 2.4.2.7, 2.4.2.8), encoded by EcolC_3147 or MetaCyc_GI3G_3218_MONOMER.
- 2 H(+) + diphosphate(3-) + GMP(3-) + AMP <-> NH4(+) + 5'-xanthylate(2-) + ATP in the intracellular. Xanthosine-5'-phosphate:ammonia ligase (AMP-forming) (EC 6.3.4.1, 6.3.5.2), encoded by EcolC_1170 or MetaCyc_GI3G_1201_MONOMER.
- H(+) + adenine + H2O <-> NH4(+) + hypoxanthine in the intracellular. Adenine aminohydrolase (EC 3.5.4.2), encoded by EcolC_0034 or MetaCyc_GI3G_34_MONOMER.
- hypoxanthine + 5-phosphoribosyl diphosphate <-> diphosphate(3-) + IMP(2-) in the intracellular. IMP:diphosphate phospho-D-ribosyltransferase (EC 2.4.2.8), encoded by EcolC_3534 or MetaCyc_GI3G_3616_MONOMER.
- 2 H(+) + GMP(3-) + NADPH <-> IMP(2-) + NH4(+) + NADP(+) in the intracellular. inosine-5'-phosphate:NADP+ oxidoreductase (aminating) (EC 1.6.6.8, 1.7.1.7), encoded by EcolC_3554 or MetaCyc_GI3G_3636_MONOMER.
- H(+) + NADH(2-) + 5'-xanthylate(2-) <-> IMP(2-) + H2O + NAD(+) in the intracellular. IMP:NAD+ oxidoreductase (EC 1.1.1.205), encoded by EcolC_1169 or MetaCyc_GI3G_1200_MONOMER.
- H2O + ITP(3-) <-> H(+) + diphosphate(3-) + IMP(2-) in the intracellular. Inosine 5'-triphosphate pyrophosphohydrolase (EC 3.6.1.-, 3.6.1.19, 3.6.1.8), encoded by EcolC_0931 or EcolC_0760.
- IMP(2-) + H2O <-> 5-formamido-1-(5-phospho-D-ribosyl)imidazole-4-carboxamide(2-) in the intracellular. IMP 1,2-hydrolase (decyclizing) (EC 2.1.2.3, 3.5.4.10), encoded by EcolC_4019 or MetaCyc_GI3G_4112_MONOMER.
- 10-formyltetrahydrofolate(2-) + 5-amino-1-(5-phospho-D-ribosyl)imidazole-4-carboxamide(2-) <-> 5-formamido-1-(5-phospho-D-ribosyl)imidazole-4-carboxamide(2-) + (6S)-5,6,7,8-tetrahydrofolate in the intracellular. 10-Formyltetrahydrofolate:5'-phosphoribosyl-5-amino-4-imidazolecarboxamide formyltransferase (EC 2.1.2.3), encoded by EcolC_4019 or EcolC_1176 or EcolC_1783 or MetaCyc_GI3G_4112_MONOMER.
- ATP + 5-amino-1-(5-phospho-D-ribosyl)imidazole-4-carboxamide(2-) + formate <-> 5-formamido-1-(5-phospho-D-ribosyl)imidazole-4-carboxamide(2-) + ADP + phosphate in the intracellular. 5-formaminoimidazole-4-carboxamide-1-beta-D-ribofuranosyl 5'-monophosphate synthetase (EC 6.3.4.-), encoded by EcolC_4019.
- H(+) + N(2)-formyl-N(1)-(5-phospho-D-ribosyl)glycinamide(2-) + (6S)-5,6,7,8-tetrahydrofolate <-> 10-formyltetrahydrofolate(2-) + N(1)-(5-phospho-D-ribosyl)glycinamide(1-) in the intracellular. 10-Formyltetrahydrofolate:5'-phosphoribosylglycinamide formyltransferase (EC 2.1.2.2), encoded by EcolC_1176 or EcolC_1783 or EcolC_4019 or MetaCyc_GI3G_1207_MONOMER.
- H(+) + N(1)-(5-phospho-D-ribosyl)glycinamide(1-) + ADP + phosphate <-> glycine + ATP + 5-phosphonato-D-ribosylaminium(1-) in the intracellular. 5-Phospho-D-ribosylamine:glycine ligase (ADP-forming) (EC 6.3.4.13), encoded by EcolC_4020 or MetaCyc_GI3G_4113_MONOMER.
- hypoxanthine + D-ribose 5-phosphate <-> IMP(2-) + H2O in the intracellular. 5'-Inosinate phosphoribohydrolase (EC 3.2.2.12), encoded by EcolC_3534.
- 9H-xanthine + 5-phosphoribosyl diphosphate <-> diphosphate(3-) + 5'-xanthylate(2-) in the intracellular. XMP:pyrophosphate phosphoribosyltransferase (EC 2.4.2.22, 2.4.2.8), encoded by EcolC_3534 or EcolC_3343 or MetaCyc_GI3G_3417_MONOMER.
- guanine + 5-phosphoribosyl diphosphate <-> diphosphate(3-) + GMP(3-) in the intracellular. GMP:diphosphate 5-phospho-alpha-D-ribosyltransferase (EC 2.4.2.22, 2.4.2.7, 2.4.2.8), encoded by EcolC_3534 or EcolC_3343 or EcolC_3147 or MetaCyc_GI3G_3616_MONOMER.
- guanosine + phosphate <-> GMP(3-) + H2O in the intracellular. Guanosine 5'-monophosphate phosphohydrolase (EC 3.1.3.1, 3.1.3.2, 3.1.3.25, 3.1.3.31, 3.1.3.5, 3.1.3.6, 3.6.1.11), encoded by EcolC_0968 or EcolC_1361 or EcolC_3136 or EcolC_3683 or MetaCyc_GI3G_3207_MONOMER.
- H(+) + GMP(3-) + ADP <-> ATP + guanosine in the intracellular. ATP:guanosine 5'-phosphotransferase (EC 2.7.1.73), encoded by EcolC_3139 or MetaCyc_GI3G_3210_MONOMER.
- guanine + alpha-D-ribose 1-phosphate(2-) <-> guanosine + phosphate in the intracellular. guanosine:phosphate alpha-D-ribosyltransferase (EC 2.4.2.1, 2.4.2.15), encoded by EcolC_3672.
- H2O + guanosine <-> guanine + beta-D-ribose in the intracellular. Guanosine ribohydrolase (EC 3.2.2.1, 3.2.2.2, 3.2.2.8), encoded by EcolC_1486.
- H2O + inosine <-> hypoxanthine + beta-D-ribose in the intracellular. Inosine ribohydrolase (EC 3.2.2.1, 3.2.2.2, 3.2.2.8), encoded by EcolC_1486.
- H2O + adenosine <-> adenine + beta-D-ribose in the intracellular. Adenosine ribohydrolase (EC 3.2.2.1, 3.2.2.7, 3.2.2.8), encoded by EcolC_1486 or EcolC_3672.
- adenine + D-ribose 5-phosphate <-> AMP + H2O in the intracellular. AMP phosphoribohydrolase (EC 3.2.2.4), encoded by EcolC_1661 or MetaCyc_GI3G_1702_MONOMER.
- adenosine + phosphate <-> adenine + alpha-D-ribose 1-phosphate(2-) in the intracellular. Adenosine:phosphate alpha-D-ribosyltransferase (EC 2.4.2.1, 2.4.2.28), encoded by EcolC_3672 or EcolC_1486 or MetaCyc_GI3G_3754_MONOMER.
- alpha-D-ribose 1-phosphate(2-) <-> D-ribose 5-phosphate in the intracellular. D-Ribose 1,5-phosphomutase (EC 5.4.2.2, 5.4.2.7), encoded by EcolC_3673 or EcolC_2968 or MetaCyc_GI3G_335_MONOMER or MetaCyc_GI3G_3755_MONOMER.
- H(+) + AMP + 5-phosphoribosyl diphosphate <-> ATP + D-ribose 5-phosphate in the intracellular. ATP:D-ribose-5-phosphate diphosphotransferase (EC 2.7.6.1), encoded by EcolC_2419 or MetaCyc_GI3G_2472_MONOMER.
- H2O + ADP-D-ribose <-> 2 H(+) + AMP + D-ribose 5-phosphate in the intracellular. ADP-ribose ribophosphohydrolase (EC 3.6.1.-, 3.6.1.13, 3.6.1.21, 3.6.1.53), encoded by EcolC_0663 or EcolC_0316 or MetaCyc_GI3G_318_MONOMER or MetaCyc_GI3G_676_MONOMER.
- 9H-xanthine + alpha-D-ribose 1-phosphate(2-) <-> xanthosine + phosphate in the intracellular. Xanthosine:orthophosphate ribosyltransferase (EC 2.4.2.-, 2.4.2.1), encoded by EcolC_3672 or MetaCyc_GI3G_3754_MONOMER.
- H2O + 5'-xanthylate(2-) <-> xanthosine + phosphate in the intracellular. Xanthosine 5'-phosphate phosphohydrolase (EC 3.1.3.5), encoded by EcolC_0968 or EcolC_1361 or EcolC_3136 or EcolC_3683 or MetaCyc_GI3G_3207_MONOMER.
- hypoxanthine + alpha-D-ribose 1-phosphate(2-) <-> inosine + phosphate in the intracellular. inosine:phosphate alpha-D-ribosyltransferase (EC 2.4.2.1, 2.4.2.15, 2.4.2.44), encoded by EcolC_3672 or MetaCyc_GI3G_3754_MONOMER.
- H2O + hypoxanthine + NAD(+) <-> H(+) + NADH(2-) + 9H-xanthine in the intracellular. hypoxanthine:NAD+ oxidoreductase (EC 1.1.1.204, 1.17.1.4), encoded by EcolC_0840 or EcolC_0841 or EcolC_0842 or EcolC_3333 or EcolC_3334 or EcolC_3335 or MetaCyc_GI3G_855_MONOMER or MetaCyc_GI3G_856_MONOMER or MetaCyc_GI3G_842_MONOMER or MetaCyc_GI3G_857_MONOMER.
- H(+) + NADH(2-) + oxalurate <-> (-)-ureidoglycolate + NAD(+) in the intracellular. (S)-Ureidoglycolate:NAD+ oxidoreductase (EC 1.1.1.154), encoded by EcolC_3105.
- H(+) + NADH(2-) + 7,9-dihydro-1H-purine-2,6,8(3H)-trione <-> 9H-xanthine + H2O + NAD(+) in the intracellular. xanthine:NAD+ oxidoreductase (EC 1.1.1.204, 1.17.1.4), encoded by EcolC_0840 or EcolC_0841 or EcolC_0842 or EcolC_3333 or EcolC_3334 or EcolC_3335.
- H(+) + H2O + guanine <-> NH4(+) + 9H-xanthine in the intracellular. Guanine aminohydrolase (EC 3.5.4.3), encoded by EcolC_0825 or MetaCyc_GI3G_840_MONOMER.
- H2O + hypoxanthine + dioxygen <-> 9H-xanthine + hydrogen peroxide in the intracellular. Hypoxanthine:oxygen oxidoreductase (EC 1.17.1.4, 1.17.3.2, 1.2.3.11), encoded by EcolC_0840 or EcolC_0841 or EcolC_0842 or EcolC_3333 or EcolC_3334 or EcolC_3335.
- hydrogen peroxide + 7,9-dihydro-1H-purine-2,6,8(3H)-trione <-> 9H-xanthine + H2O + dioxygen in the intracellular. Xanthine:oxygen oxidoreductase (EC 1.17.3.2), encoded by EcolC_0840 or EcolC_0841 or EcolC_0842 or EcolC_3333 or EcolC_3334 or EcolC_3335.
- H(+) + oxalurate + NADPH <-> (-)-ureidoglycolate + NADP(+) in the intracellular. (S)-Ureidoglycolate:NADP+ oxidoreductase (EC 1.1.1.154), encoded by EcolC_3105 or MetaCyc_GI3G_3176_MONOMER.
- H2O + GTP <-> H(+) + diphosphate(3-) + GMP(3-) in the intracellular. GTP diphosphohydrolase (diphosphate-forming) (EC 3.5.4.25, 3.6.1.19, 3.6.1.55, 3.6.1.8, 3.6.1.9), encoded by EcolC_0931 or EcolC_0760.
- H(+) + ATP + sulfate <-> diphosphate(3-) + adenosine 5'-phosphosulfate in the intracellular. ATP:sulfate adenylyltransferase (EC 2.7.7.4), encoded by EcolC_0960 or EcolC_0961 or MetaCyc_GI3G_981_MONOMER or MetaCyc_GI3G_982_MONOMER.
- H(+) + 3'-phosphoadenosine-5'-phosphosulfate + ADP <-> adenosine 5'-phosphosulfate + ATP in the intracellular. ATP:adenylylsulfate 3'-phosphotransferase (EC 2.7.1.25), encoded by EcolC_0962 or EcolC_3792 or MetaCyc_GI3G_983_MONOMER.
- H(+) + diphosphate(3-) + 5'-xanthylate(2-) <-> XTP(3-) + H2O in the intracellular. XTP pyrophosphohydrolase (EC 3.6.1.-, 3.6.1.19), encoded by EcolC_0760.
- H2O + ATP <-> H(+) + diphosphate(3-) + AMP in the intracellular. ATP diphosphohydrolase (diphosphate-forming) (EC 3.6.1.8, 6.5.1.1, 6.5.1.3), encoded by EcolC_0931.
- dITP + H2O <-> H(+) + diphosphate(3-) + dIMP in the intracellular. 2'-Deoxyinosine-5'-triphosphate pyrophosphohydrolase (EC 3.6.1.-, 3.6.1.19), encoded by EcolC_0760.
- diphosphate(3-) + 3',5'-cyclic GMP(1-) <-> GTP in the intracellular. GTP diphosphate-lyase (cyclizing; 3',5'-cyclic-GMP-forming) (EC 4.6.1.1, 4.6.1.2), encoded by EcolC_4201.
- 5-phosphoribosyl diphosphate + 5-amino-4-imidazolecarboxyamide <-> diphosphate(3-) + 5-amino-1-(5-phospho-D-ribosyl)imidazole-4-carboxamide(2-) in the intracellular. 1-(5'-Phosphoribosyl)-5-amino-4-imidazolecarboxamide:pyrophosphate phosphoribosyltransferase (EC 2.4.2.7), encoded by EcolC_3147.
- (2S)-2-[5-amino-1-(5-O-phosphonato-beta-D-ribosyl)imidazole-4-carboxamido]succinate <-> 5-amino-1-(5-phospho-D-ribosyl)imidazole-4-carboxamide(2-) + fumarate(2-) in the intracellular. 1-(5'-Phosphoribosyl)-5-amino-4-(N-succinocarboxamide)-imidazole AMP-lyase (EC 4.3.2.2), encoded by EcolC_2472 or MetaCyc_GI3G_2525_MONOMER.
- H(+) + GTP + ADP <-> ATP + GDP(2-) in the intracellular. ATP:GDP phosphotransferase (EC 2.7.4.6, 2.7.4.8), encoded by EcolC_1159 or EcolC_1778 or EcolC_1955 or MetaCyc_GI3G_1190_MONOMER.
- H(+) + H2O + GTP <-> H(+) + GDP(2-) + phosphate in the intracellular. GTP phosphohydrolase (EC 3.6.1.15, 3.6.1.3, 3.6.1.5, 3.6.5.-, 3.6.5.1, 3.6.5.2, 3.6.5.3, 3.6.5.4, 3.6.5.5, 3.6.5.6, 3.6.5.n1), encoded by MetaCyc_GI3G_526_MONOMER or MetaCyc_GI3G_3925_MONOMER.
- H(+) + (2S)-2-[5-amino-1-(5-O-phosphonato-beta-D-ribosyl)imidazole-4-carboxamido]succinate + ADP + phosphate <-> ATP + L-aspartate(1-) + 5-amino-1-(5-phosphonato-D-ribosyl)imidazole-4-carboxylate in the intracellular. 1-(5-Phosphoribosyl)-5-amino-4-carboxyimidazole:L-aspartate ligase (ADP-forming) (EC 6.3.2.6), encoded by EcolC_1200 or MetaCyc_GI3G_1231_MONOMER.
- 5-amino-1-(5-phosphonato-D-ribosyl)imidazole-4-carboxylate <-> 5-carboxylatoamino-1-(5-O-phosphonato-D-ribosyl)imidazole(3-) in the intracellular. 5-carboxyamino-1-(5-phospho-D-ribosyl)imidazole carboxymutase (EC 5.4.99.18), encoded by EcolC_3099 or MetaCyc_GI3G_3170_MONOMER.
- ATP + ADP <-> ATP + ADP in the intracellular. ATP:ADP phosphatransferase (EC 2.4.2.12, 2.7.4.6, 3.6.4.10), encoded by EcolC_1159 or EcolC_1778 or EcolC_1955.
- AMP + ATP <-> 2 ADP in the intracellular. ATP:AMP phosphotransferase (EC 2.7.4.3), encoded by EcolC_3142 or MetaCyc_GI3G_3213_MONOMER.
- H(+) + ATP + IDP <-> ITP(3-) + ADP in the intracellular. ATP:IDP phosphotransferase (EC 2.7.4.6), encoded by EcolC_1159.
- H(+) + 5-hydroxy-2-oxo-4-ureido-2,5-dihydro-1H-imidazole-5-carboxylate <-> 5-hydroxyisouric acid + H2O in the intracellular. 5-hydroxyisourate amidohydrolase (EC 3.5.2.17), encoded by EcolC_1675 or MetaCyc_GI3G_1716_MONOMER.
- 2 H(+) + guanosine 3',5'-bis(diphosphate) + phosphate <-> H(+) + guanosine 3'-diphosphate 5'-triphosphate + H2O in the intracellular. guanosine 3'-diphosphate 5'-triphosphate 5'-phosphohydrolase (EC 3.6.1.11, 3.6.1.40), encoded by EcolC_1174 or EcolC_4224 or MetaCyc_GI3G_4335_MONOMER.
- H(+) + AMP + guanosine 3'-diphosphate 5'-triphosphate <-> ATP + GTP in the intracellular. ATP:GTP 3'-diphosphotransferase (EC 2.7.6.5), encoded by EcolC_0928 or MetaCyc_GI3G_949_MONOMER.
- 2 H(+) + 2 ADP <-> P(1),P(4)-bis(5'-adenosyl) tetraphosphate(4-) + H2O in the intracellular. P1,P4-bis(5'-adenosyl)-tetraphosphate nucleotidebisphosphohydrolase (EC 3.6.1.41), encoded by EcolC_3606 or MetaCyc_GI3G_3688_MONOMER.
- H2O + 2',3'-cyclic GMP <-> H(+) + 3'-GMP in the intracellular. 2',3'-Cyclic GMP 3'-nucleotidohydrolase (EC 3.1.4.16), encoded by EcolC_3793.
- H2O + 2',3'-cyclic AMP <-> H(+) + 3'-AMP in the intracellular. 2',3'-Cyclic AMP 3'-nucleotidohydrolase (EC 3.1.4.16), encoded by EcolC_3793.
- H2O + ATP <-> H(+) + ADP + phosphate in the intracellular. ATP phosphohydrolase (EC 3.6.3.6), encoded by EcolC_0931 or MetaCyc_GI3G_2689_MONOMER or MetaCyc_GI3G_1609_MONOMER or MetaCyc_GI3G_531_MONOMER or MetaCyc_GI3G_1567_MONOMER or MetaCyc_GI3G_1572_MONOMER or MetaCyc_GI3G_3930_MONOMER or MetaCyc_GI3G_4365_MONOMER.
- dIDP + ATP <-> dITP + ADP in the intracellular. ATP:dIDP phosphotransferase (EC 2.7.4.6), encoded by EcolC_1159.
- H(+) + AMP + ADP <-> adenosine + ATP in the intracellular. ATP:adenosine 5'-phosphotransferase (EC 2.7.1.20, 2.7.1.74), encoded by EcolC_0968 or EcolC_1361 or EcolC_3136 or EcolC_3683.
- adenosine + phosphate <-> AMP + H2O in the intracellular. Adenosine 5'-monophosphate phosphohydrolase (EC 3.1.3.1, 3.1.3.2, 3.1.3.31, 3.1.3.5, 3.1.3.6, 3.6.1.11, 3.6.1.5, 3.6.1.9), encoded by EcolC_0968 or EcolC_1361 or EcolC_3136 or EcolC_3683 or MetaCyc_GI3G_3207_MONOMER.
- H(+) + ribonucleoside diphosphate + ADP <-> AMP + ribonucleoside triphosphate in the intracellular. nucleoside-triphosphate:AMP phosphotransferase (EC 2.7.4.10), encoded by MetaCyc_GI3G_3213_MONOMER.